One subsystem of Generic genome-scale metabolic model of Homo sapiens (vttresearch/Comp2GPR), a genome-scale metabolic model of Homo sapiens: 599 reactions and 106 genes (part 3 of 4).
The model file names no subsystems; reactions are grouped by the subsystem or pathway that their identifiers have in BiGG, VMH, KEGG or MetaCyc, so a group may be only a fragment of its pathway.

reaction | equation | compartment | EC | gene rule | PMID
Fatty Acid Beta Oxidation (C18->C18Oh), Mitochondrial | FAD + H2O + stearoyl-CoA -> FADH2 + (S)-3-hydroxyoctadecanoyl-CoA | mitochondria | - | ACADVL and HADHA | 11751554
diazepam binding inhibitor, acyl-CoA binding protein | (S)-3-hydroxyoctadecanoyl-CoA [mitochondria] <-> (S)-3-hydroxyoctadecanoyl-CoA [cytosol] | several | - | DBI | 20511713, 11859412, 16908521, 8001684
medium-chain acyl-CoA dehydrogenase (eicosanoyl-CoA) | eicosanoyl-CoA + FAD -> (2E)-eicosenoyl-CoA + FADH2 | mitochondria | 1.3.8.7, 1.3.8.8, 1.3.8.9, 1.3.99.- | ACADVL or ACADL or ACAD9 or ACAD11 | 21237683
3-hydroxyacyl-CoA dehydrogenase (3-hydroxyeicosanoyl-CoA) | 3-hydroxyeicosanoyl-CoA + NAD+ -> 3-oxoeicosanoyl-CoA + H+ + NADH | mitochondria | 1.1.1.35, 1.1.1.211 | HSD17B10 and HADHA and HADH | -
acetyl-CoA C-acyltransferase (3-oxoeicosanoyl-CoA) | 3-oxoeicosanoyl-CoA + CoA -> acetyl-CoA + stearoyl-CoA | mitochondria | 2.3.1.16, 1.1.1.211 | HADHA and HADHB and ACAA2 | -
medium-chain acyl-CoA dehydrogenase (heneicosanoyl-CoA) | FAD + heneicosanoyl-CoA -> (2E)-heneicosenoyl-CoA + FADH2 | mitochondria | 1.3.8.7, 1.3.8.8, 1.3.8.9, 1.3.99.- | ACADVL or ACADL or ACADM or ACAD9 | -
3-hydroxyacyl-CoA dehydrogenase (3-hydroxyheneicosanoyl-CoA) | 3-hydroxyheneicosanoyl-CoA + NAD+ -> 3-oxoheneicosanoyl-CoA + H+ + NADH | mitochondria | 1.1.1.35, 1.1.1.211 | HSD17B10 and HADHA and HADH | -
acetyl-CoA C-acyltransferase (3-oxoheneicosanoyl-CoA) | 3-oxoheneicosanoyl-CoA + CoA -> acetyl-CoA + nonadecanoyl-CoA | mitochondria | 2.3.1.16, 1.1.1.211 | HADHA and HADHB and ACAA2 | -
3-hydroxyacyl-CoA dehydrogenase (3-hydroxynonadecanoyl-CoA) | 3-hydroxynonadecanoyl-CoA + NAD+ -> 3-oxononadecanoyl-CoA + H+ + NADH | mitochondria | 1.1.1.35, 1.1.1.211 | HSD17B10 and HADHA and HADH | -
acetyl-CoA C-acyltransferase (3-oxononadecanoyl-CoA) | 3-oxononadecanoyl-CoA + CoA -> acetyl-CoA + heptadecanoyl-CoA | mitochondria | 2.3.1.16, 1.1.1.211 | HADHA and HADHB and ACAA2 | -
Beta Oxidation of Long Chain Fatty Acid (Odd Chain) | 7 CoA + 7 FAD + 7 H2O + heptadecanoyl-CoA + 7 NAD+ -> 7 acetyl-CoA + 7 FADH2 + 7 H+ + 7 NADH + propanoyl-CoA | mitochondria | 1.3.8.7 | ACADM | 2565344
medium-chain acyl-CoA dehydrogenase (heptadecanoyl-CoA) | FAD + heptadecanoyl-CoA -> (2E)-heptadecenoyl-CoA + FADH2 | mitochondria | 1.3.8.7, 1.3.8.8, 1.3.8.9, 1.3.99.- | ACADVL or ACADL or ACADM or ACAD9 | -
hydroxyacyl-CoA dehydrogenase trifunctional multienzyme complex ((2E)-heptadecenoyl-CoA) | (2E)-heptadecenoyl-CoA + H2O -> 3-hydroxyheptadecanoyl-CoA | mitochondria | 4.2.1.17 | HADHA | -
3-hydroxyacyl-CoA dehydrogenase (3-hydroxyheptadecanoyl-CoA) | 3-hydroxyheptadecanoyl-CoA + NAD+ -> 3-oxoheptadecanoyl-CoA + H+ + NADH | mitochondria | 1.1.1.35, 1.1.1.211 | HSD17B10 and HADHA and HADH | -
Fatty Acid Beta Oxidation (C17->C15), Mitochondrial | CoA + FAD + H2O + heptadecanoyl-CoA + NAD+ -> acetyl-CoA + FADH2 + H+ + NADH + pentadecanoyl-CoA | mitochondria | - | ACADVL and HADHA and HADHB | 18391478
Beta Oxidation of Long Chain Fatty Acid (Odd Chain) | 6 CoA + 6 FAD + 6 H2O + 6 NAD+ + pentadecanoyl-CoA -> 6 acetyl-CoA + 6 FADH2 + 6 H+ + 6 NADH + propanoyl-CoA | mitochondria | 1.3.8.7 | ACADM or ACADS | 2565344
Fatty Acid Beta Oxidation (C15->C13), Mitochondrial | CoA + FAD + H2O + NAD+ + pentadecanoyl-CoA -> acetyl-CoA + FADH2 + H+ + NADH + tridecanoyl-CoA | mitochondria | - | ACADVL and HADHA and HADHB | 18391478
medium-chain acyl-CoA dehydrogenase (tridecanoyl-CoA) | FAD + tridecanoyl-CoA -> (2E)-tridecenoyl-CoA + FADH2 | mitochondria | 1.3.8.7, 1.3.8.8, 1.3.8.9, 1.3.99.- | ACADVL or ACADL or ACADM or ACAD9 | -
hydroxyacyl-CoA dehydrogenase trifunctional multienzyme complex ((2E)-tridecenoyl-CoA) | (2E)-tridecenoyl-CoA + H2O -> 3-hydroxytridecanoyl-CoA | mitochondria | 4.2.1.17 | HADHA | -
3-hydroxyacyl-CoA dehydrogenase (3-hydroxytridecanoyl-CoA) | 3-hydroxytridecanoyl-CoA + NAD+ -> 3-oxotridecanoyl-CoA + H+ + NADH | mitochondria | 1.1.1.35, 1.1.1.211 | HSD17B10 and HADHA and HADH | -
acetyl-CoA C-acyltransferase (3-oxotridecanoyl-CoA) | 3-oxotridecanoyl-CoA + CoA -> acetyl-CoA + undecanoyl-CoA | mitochondria | 2.3.1.16, 1.1.1.211 | HADHA and HADHB and ACAA2 | -
medium-chain acyl-CoA dehydrogenase (undecanoyl-CoA) | FAD + undecanoyl-CoA -> (2E)-undecenoyl-CoA + FADH2 | mitochondria | 1.3.8.7, 1.3.99.- | ACADM or ACAD9 | -
Fatty Acid Beta Oxidation (C11->C9), Mitochondrial | CoA + FAD + H2O + NAD+ + undecanoyl-CoA -> acetyl-CoA + FADH2 + H+ + NADH + nonanoyl-CoA | mitochondria | - | ACADM and ECHS1 and HADH and ACAA2 | 18391478
medium-chain acyl-CoA dehydrogenase (nonanoyl-CoA) | FAD + nonanoyl-CoA -> (2E)-nonenoyl-CoA + FADH2 | mitochondria | 1.3.8.7, 1.3.99.- | ACADM or ACAD9 | -
Fatty Acid Beta Oxidation (C9->C7), Mitochondrial | CoA + FAD + H2O + NAD+ + nonanoyl-CoA -> acetyl-CoA + FADH2 + H+ + heptanoyl-CoA + NADH | mitochondria | - | ACADM and ECHS1 and HADH and ACAA2 | 18391478
medium-chain acyl-CoA dehydrogenase (heptanoyl-CoA) | FAD + heptanoyl-CoA -> (2E)-heptenoyl-CoA + FADH2 | mitochondria | 1.3.8.7, 1.3.99.- | ACADM or ACAD9 | -
enoyl-CoA hydratase ((2E)-heptenoyl-CoA) | (2E)-heptenoyl-CoA + H2O -> 3-hydroxyheptanoyl-CoA | mitochondria | 4.2.1.17 | HADHA or ECHS1 | -
3-hydroxyacyl-CoA dehydrogenase (3-hydroxyheptanoyl-CoA) | 3-hydroxyheptanoyl-CoA + NAD+ -> 3-oxoheptanoyl-CoA + H+ + NADH | mitochondria | 1.1.1.35, 1.1.1.211 | HSD17B10 and HADHA and HADH | -
acetyl-CoA C-acyltransferase (3-oxoheptanoyl-CoA) | 3-oxoheptanoyl-CoA + CoA -> acetyl-CoA + pentanoyl-CoA | mitochondria | 2.3.1.16, 1.1.1.211 | HADHA and HADHB and ACAA2 | -
acyl-CoA dehydrogenase short/branched chain (pentanoyl-CoA) | FAD + pentanoyl-CoA -> (2E)-pentenoyl-CoA + FADH2 | mitochondria | 1.3.8.5 | ACADSB | -
enoyl-CoA hydratase, short chain ((2E)-pentenoyl-CoA) | (2E)-pentenoyl-CoA + H2O -> 3-hydroxypentanoyl-CoA | mitochondria | 4.2.1.17 | ECHS1 | -
3-hydroxyacyl-CoA dehydrogenase (3-hydroxypentanoyl-CoA) | 3-hydroxypentanoyl-CoA + NAD+ -> 3-oxopentanoyl-CoA + H+ + NADH | mitochondria | 1.1.1.35, 1.1.1.211 | HSD17B10 and HADHA and HADH | -
acetyl-CoA:propanoyl-CoA 2-C-acetyltransferase | 3-oxopentanoyl-CoA + CoA -> acetyl-CoA + propanoyl-CoA | mitochondria | 2.3.1.16, 1.1.1.211 | HADHA and HADHB and ACAA2 | -
Fatty Acid Beta Oxidation (C5->C3), Mitochondrial | CoA + FAD + H2O + NAD+ + pentanoyl-CoA -> acetyl-CoA + FADH2 + H+ + NADH + propanoyl-CoA | mitochondria | - | ACADS and ECHS1 and HADH and ACAA2 | 10200137
Fatty Acid Beta Oxidation (C7->C5), Mitochondrial | CoA + FAD + H2O + heptanoyl-CoA + NAD+ -> acetyl-CoA + FADH2 + H+ + NADH + pentanoyl-CoA | mitochondria | - | ACADM and ECHS1 and HADH and ACAA2 | 18391478
Fatty Acid Beta Oxidation (C13->C11), Mitochondrial | CoA + FAD + H2O + NAD+ + tridecanoyl-CoA -> acetyl-CoA + FADH2 + H+ + NADH + undecanoyl-CoA | mitochondria | - | ACADVL and HADHA and HADHB | 18391478
Dehydrogenation of Heptadecanoyl Coa | FAD + heptadecanoyl-CoA -> FADH2 + trans-delta-2-heptadecanoyl-CoA | mitochondria | 1.3.8.8 | ACADL | -
Hydrolysis of Heptadecenoyl Coa | H2O + trans-delta-2-heptadecanoyl-CoA -> CoA + H+ + trans-delta-2-heptadecanoic acid | mitochondria | 3.1.2.2 | ACOT7 or ACOT8 or ACOT13 or ACOT2 | 11755680
hydroxyacyl-CoA dehydrogenase trifunctional multienzyme complex ((2E)-pentadecenoyl-CoA) | (2E)-pentadecenoyl-CoA + H2O -> 3-hydroxypentadecanoyl-CoA | mitochondria | 4.2.1.17 | HADHA | -
3-hydroxyacyl-CoA dehydrogenase (3-hydroxypentadecanoyl-CoA) | 3-hydroxypentadecanoyl-CoA + NAD+ -> 3-oxopentadecanoyl-CoA + H+ + NADH | mitochondria | 1.1.1.35, 1.1.1.211 | HSD17B10 and HADHA and HADH | -
acetyl-CoA C-acyltransferase (3-oxopentadecanoyl-CoA) | 3-oxopentadecanoyl-CoA + CoA -> acetyl-CoA + tridecanoyl-CoA | mitochondria | 2.3.1.16, 1.1.1.211 | HADHA and HADHB and ACAA2 | -
acetyl-CoA C-acyltransferase (3-oxoundecanoyl-CoA) | 3-oxoundecanoyl-CoA + CoA -> acetyl-CoA + nonanoyl-CoA | mitochondria | 2.3.1.16, 1.1.1.211 | HADHA and HADHB and ACAA2 | -
acetyl-CoA C-acyltransferase (3-oxononanoyl-CoA) | 3-oxononanoyl-CoA + CoA -> acetyl-CoA + heptanoyl-CoA | mitochondria | 2.3.1.16, 1.1.1.211 | HADHA and HADHB and ACAA2 | -
medium-chain acyl-CoA dehydrogenase (oleoyl-CoA) | FAD + oleoyl-CoA -> FADH2 + trans,cis-octadeca-2,9-dienoyl-CoA | mitochondria | 1.3.8.7, 1.3.8.8, 1.3.8.9, 1.3.99.- | ACADVL or ACADL or ACADM or ACAD9 | -
hydroxyacyl-CoA dehydrogenase trifunctional multienzyme complex | H2O + trans,cis-octadeca-2,9-dienoyl-CoA -> (S)-3-hydroxyoleyleoyl-CoA | mitochondria | 4.2.1.17 | HADHA | -
3-hydroxyacyl-CoA dehydrogenase ((S)-3-hydroxyoleyleoyl-CoA) | (S)-3-hydroxyoleyleoyl-CoA + NAD+ -> 3-oxooleoyl-CoA + H+ + NADH | mitochondria | 1.1.1.35, 1.1.1.211 | HSD17B10 and HADHA and HADH | -
long-chain-acyl-CoA dehydrogenase | 3-oxooleoyl-CoA + CoA -> acetyl-CoA + palmitoleoyl-CoA | mitochondria | 2.3.1.86 | HADHB or ACAA2 | -
acetyl-CoA C-acyltransferase (3-oxooleoyl-CoA) | 3-oxooleoyl-CoA + CoA -> 7-hexadecenoyl-CoA + acetyl-CoA | mitochondria | 2.3.1.16, 1.1.1.211 | HADHA and HADHB and ACAA2 | -
medium-chain acyl-CoA dehydrogenase (7-hexadecenoyl-CoA) | 7-hexadecenoyl-CoA + FAD -> FADH2 + trans,cis-hexadeca-2,7-dienoyl-CoA | mitochondria | 1.3.8.7, 1.3.8.8, 1.3.8.9, 1.3.99.- | ACADVL or ACADL or ACADM or ACAD9 | 1047780, 8973539, 11135616
hydroxyacyl-CoA dehydrogenase trifunctional multienzyme complex | H2O + trans,cis-hexadeca-2,7-dienoyl-CoA -> (S)-3-hydroxy-7-hexadecenoyl-CoA | mitochondria | 4.2.1.17 | HADHA | 9920399, 10407780, 9568246, 7923814
3-hydroxyacyl-CoA dehydrogenase ((S)-3-hydroxy-7-hexadecenoyl-CoA) | (S)-3-hydroxy-7-hexadecenoyl-CoA + NAD+ -> 3-oxo-7-hexadecenoyl-CoA + H+ + NADH | mitochondria | 1.1.1.35, 1.1.1.211 | HSD17B10 and HADHA and HADH | 7923814, 8319713, 11427448, 9920399
acetyl-CoA C-acyltransferase (3-oxo-7-hexadecenoyl-CoA) | 3-oxo-7-hexadecenoyl-CoA + CoA -> 5-tetradecenoyl-CoA + acetyl-CoA | mitochondria | 2.3.1.16, 1.1.1.211 | HADHA and HADHB and ACAA2 | 7923814, 9920399, 9568246
medium-chain acyl-CoA dehydrogenase (5-tetradecenoyl-CoA) | 5-tetradecenoyl-CoA + FAD -> FADH2 + trans,cis-myristo-2,5-dienoyl-CoA | mitochondria | 1.3.8.7, 1.3.8.8, 1.3.8.9, 1.3.99.- | ACADVL or ACADL or ACADM or ACAD9 | 1047780, 8973539, 11135616
hydroxyacyl-CoA dehydrogenase trifunctional multienzyme complex | H2O + trans,cis-myristo-2,5-dienoyl-CoA -> cis-(3S)-hydroxytetradec-5-enoyl-CoA | mitochondria | 4.2.1.17 | HADHA | 9568246, 7923814, 9920399, 10407780
3-hydroxyacyl-CoA dehydrogenase (cis-(3S)-hydroxytetradec-5-enoyl-CoA) | cis-(3S)-hydroxytetradec-5-enoyl-CoA + NAD+ -> 3-oxomyrist-5-enoyl-CoA + H+ + NADH | mitochondria | 1.1.1.35, 1.1.1.211 | HSD17B10 and HADHA and HADH | 8319713, 11427448, 9920399, 7923814
acetyl-CoA C-acyltransferase (3-oxomyrist-5-enoyl-CoA) | 3-oxomyrist-5-enoyl-CoA + CoA -> (3Z)-dodecenoyl-CoA + acetyl-CoA | mitochondria | 2.3.1.16, 1.1.1.211 | HADHA and HADHB and ACAA2 | 9920399, 9568246, 7923814
medium-chain acyl-CoA dehydrogenase ((13Z)-eicosenoyl-CoA) | (13Z)-eicosenoyl-CoA + FAD -> FADH2 + trans,cis-2,13-eicosadienoyl-CoA | mitochondria | 1.3.8.7, 1.3.8.8, 1.3.8.9, 1.3.99.- | ACADVL or ACADL or ACADM or ACAD9 | -
acetyl-CoA C-acyltransferase (3-oxo-11-cis-octadecenoyl-CoA) | 3-oxo-11-cis-octadecenoyl-CoA + CoA -> acetyl-CoA + palmitoleoyl-CoA | mitochondria | 2.3.1.16, 1.1.1.211 | HADHA and HADHB and ACAA2 | -
3-hydroxyacyl-CoA dehydrogenase | (S)-3-hydroxypalmitoleoyl-CoA + NAD+ <-> 3-oxopalmitoleoyl-CoA + H+ + NADH | cytosol | 1.1.1.35 | - | 11427448, 7923814, 8319713, 9920399
3-hydroxyacyl-CoA dehydrogenase | cis-(3S)-hydroxytetradec-7-enoyl-CoA + NAD+ <-> 3-oxomyrist-7-enoyl-CoA + H+ + NADH | cytosol | 1.1.1.35 | - | 11427448, 7923814, 8319713, 9920399
3-hydroxyacyl-CoA dehydrogenase | NAD+ + 3(S)-3-hydroxydodecen-(5Z)-oyl-CoA <-> H+ + NADH + 3-oxolaur-cis-5-enoyl-CoA | cytosol | 1.1.1.35 | - | 11427448
long-chain-fatty-acid-CoA ligase | ATP + CoA + palmitolate -> AMP + palmitoleoyl-CoA + PPi | mitochondria | 6.2.1.3 | ACSL4 or ACSL3 or ACSL1 or ACSL6 or ACSL5 | 10479480, 9784915
long-chain-fatty-acid-CoA ligase | ATP + CoA + palmitolate -> AMP + palmitoleoyl-CoA + PPi | peroxisome | 6.2.1.3 | ACSL4 or ACSL3 or SLC27A2 or ACSL1 or ACSL6 or ACSL5 | 10479480, 9784915
Delta(3)-Delta(2)-enoyl-CoA isomerase ((2E)-decenoyl-CoA) | (2E)-decenoyl-CoA <-> trans-3-decenoyl-CoA | peroxisome | 5.3.3.8 | HADHA and EHHADH and ECI1 and ECI2 | -
acyl-CoA oxidase (oleoyl-CoA) | FAD + oleoyl-CoA -> FADH2 + trans,cis-octadeca-2,9-dienoyl-CoA | peroxisome | 1.3.3.6 | ACOX3 or ACOX1 | -
enoyl-CoA hydratase (trans,cis-octadeca-2,9-dienoyl-CoA) | H2O + trans,cis-octadeca-2,9-dienoyl-CoA -> (S)-3-hydroxyoleyleoyl-CoA | peroxisome | 4.2.1.17 | HADHA and EHHADH and ECI1 and ECI2 | -
3-hydroxyacyl-CoA dehydrogenase ((S)-3-hydroxyoleyleoyl-CoA) | (S)-3-hydroxyoleyleoyl-CoA + NAD+ -> 3-oxooleoyl-CoA + H+ + NADH | peroxisome | 1.1.1.35, 1.1.1.211 | ACAA1 and EHHADH and HSD17B4 | -
acetyl-CoA C-acyltransferase (3-oxooleoyl-CoA) | 3-oxooleoyl-CoA + CoA -> 7-hexadecenoyl-CoA + acetyl-CoA | peroxisome | 2.3.1.16 | ACAA1 and MYO5B | -
acyl-CoA oxidase (7-hexadecenoyl-CoA) | 7-hexadecenoyl-CoA + FAD -> FADH2 + trans,cis-hexadeca-2,7-dienoyl-CoA | peroxisome | 1.3.3.6 | ACOX3 or ACOX1 | 1047780, 8973539, 11135616
enoyl-CoA hydratase (trans,cis-hexadeca-2,7-dienoyl-CoA) | H2O + trans,cis-hexadeca-2,7-dienoyl-CoA -> (S)-3-hydroxy-7-hexadecenoyl-CoA | peroxisome | 4.2.1.17 | HADHA and EHHADH and ECI1 and ECI2 | 9920399, 10407780, 9568246, 7923814
3-hydroxyacyl-CoA dehydrogenase ((S)-3-hydroxy-7-hexadecenoyl-CoA) | (S)-3-hydroxy-7-hexadecenoyl-CoA + NAD+ -> 3-oxo-7-hexadecenoyl-CoA + H+ + NADH | peroxisome | 1.1.1.35, 1.1.1.211 | ACAA1 and EHHADH and HSD17B4 | 7923814, 8319713, 11427448, 9920399
acetyl-CoA C-acyltransferase (3-oxo-7-hexadecenoyl-CoA) | 3-oxo-7-hexadecenoyl-CoA + CoA -> 5-tetradecenoyl-CoA + acetyl-CoA | peroxisome | 2.3.1.16 | ACAA1 and MYO5B | 7923814, 9920399, 9568246
acyl-CoA oxidase (5-tetradecenoyl-CoA) | 5-tetradecenoyl-CoA + FAD -> FADH2 + trans,cis-myristo-2,5-dienoyl-CoA | peroxisome | 1.3.3.6 | ACOX3 or ACOX1 | 1047780, 8973539, 11135616
enoyl-CoA hydratase (trans,cis-myristo-2,5-dienoyl-CoA) | H2O + trans,cis-myristo-2,5-dienoyl-CoA -> cis-(3S)-hydroxytetradec-5-enoyl-CoA | peroxisome | 4.2.1.17 | HADHA and EHHADH and ECI1 and ECI2 | 9568246, 7923814, 9920399, 10407780
3-hydroxyacyl-CoA dehydrogenase (cis-(3S)-hydroxytetradec-5-enoyl-CoA) | cis-(3S)-hydroxytetradec-5-enoyl-CoA + NAD+ -> 3-oxomyrist-5-enoyl-CoA + H+ + NADH | peroxisome | 1.1.1.35, 1.1.1.211 | ACAA1 and EHHADH and HSD17B4 | 8319713, 11427448, 9920399, 7923814
acetyl-CoA C-acyltransferase (3-oxomyrist-5-enoyl-CoA) | 3-oxomyrist-5-enoyl-CoA + CoA -> (3Z)-dodecenoyl-CoA + acetyl-CoA | peroxisome | 2.3.1.16 | ACAA1 and MYO5B | 9920399, 9568246, 7923814
Fatty Acid Beta Xoidation (C14:1->C12:1), Peroxisomal | 5-tetradecenoyl-CoA + CoA + FAD + H2O + NAD+ -> (3Z)-dodecenoyl-CoA + acetyl-CoA + FADH2 + H+ + NADH | peroxisome | - | ACAA1 and EHHADH and HSD17B4 and ACOX1 | 10709653, 11296696, 11330072, 16766224
Fatty Acid Beta Xoidation (C16:1->C14:1), Peroxisomal | 7-hexadecenoyl-CoA + CoA + FAD + H2O + NAD+ -> 5-tetradecenoyl-CoA + acetyl-CoA + FADH2 + H+ + NADH | peroxisome | - | ACAA1 and EHHADH and HSD17B4 and ACOX1 | 10709653, 11296696, 11330072, 16766224
acyl-CoA oxidase ((13Z)-eicosenoyl-CoA) | (13Z)-eicosenoyl-CoA + FAD -> FADH2 + trans,cis-2,13-eicosadienoyl-CoA | peroxisome | 1.3.3.6 | ACOX3 or ACOX1 | -
acetyl-CoA C-acyltransferase (3-oxo-11-cis-octadecenoyl-CoA) | 3-oxo-11-cis-octadecenoyl-CoA + CoA -> acetyl-CoA + palmitoleoyl-CoA | peroxisome | 2.3.1.16 | ACAA1 and MYO5B | -
enoyl-CoA hydratase | H2O + trans-2-cis-8-tetradecadienoyl-CoA <-> (3S)-3-hydroxy-cis-8-tetradecenoyl-CoA | mitochondria | 4.2.1.17 | HADHA or ECHS1 or HADHB | 10407780, 7775433
3-hydroxyacyl-CoA dehydrogenase | NAD+ + (3S)-3-hydroxy-cis-8-tetradecenoyl-CoA <-> H+ + NADH + 3-oxo-cis-8-tetradecenoyl-CoA | mitochondria | 1.1.1.35 | HADHA or HSD17B10 | 10407780, 7775433
Long-Chain-Aldehyde Dehydrogenase | 2(S)-pristanal + H2O + NAD+ <-> 2 H+ + NADH + (2S)-pristanic acid | peroxisome | 1.2.1.48 | ALDH3A2 | 11356164, 9662422
long-chain-fatty-acid-CoA ligase | ATP + CoA + (2S)-pristanic acid -> (2S)-pristanoyl-CoA + AMP + PPi | peroxisome | 6.2.1.3 | SLC27A2 | 11060359, 11356164
Fatty Acid Activation (C15), Peroxisomal | ATP + CoA + (2S)-pristanic acid -> AMP + PPi + pristanoyl-CoA | peroxisome | - | SLC27A2 | 11591435, 10198260
Fatty Acid Beta Oxidation (C15Br->C13Br), Peroxisomal | CoA + FAD + H2O + NAD+ + pristanoyl-CoA -> 4,8,12-trimethyltridecanoyl-CoA + FADH2 + H+ + NADH + propanoyl-CoA | peroxisome | - | ACAA1 and ACOX3 and EHHADH and HSD17B4 | 11591435
Fatty Acid Beta Oxidation (C13Br->C11Br), Peroxisomal | 4,8,12-trimethyltridecanoyl-CoA + CoA + FAD + H2O + NAD+ -> acetyl-CoA + FADH2 + H+ + NADH + 2,6,10-trimethyl undecanoyl-CoA | peroxisome | - | ACAA1 and ACOX3 and EHHADH and HSD17B4 | 11591435
Fatty Acid Beta Oxidation (C11Br->C9Br), Peroxisomal | CoA + FAD + H2O + NAD+ + 2,6,10-trimethyl undecanoyl-CoA -> FADH2 + H+ + NADH + propanoyl-CoA + 4,8-dimethylnonanoyl-CoA | peroxisome | - | ACAA1 and ACOX3 and EHHADH and HSD17B4 | 11591435
phytanate-CoA ligase | ATP + CoA + (3S)-phytanic acid -> AMP + PPi + 3(S)-phytanoyl-CoA | cytosol | 6.2.1.24 | - | 11356164
leukotriene-B4 20-monooxygenase ((2R)-pristanic acid) | (2R)-pristanic acid + ATP + CoA -> (2R)-pristanoyl-CoA + AMP + PPi | cytosol | 1.14.14.94 | - | 11356164
ELOVL fatty acid elongase (trans-2-cis,cis,cis-8,11,14-eicosatetraenoyl-CoA) | H+ + NADPH + trans-2-cis,cis,cis-8,11,14-eicosatetraenoyl-CoA <-> dihomo-gamma-linolenoyl-CoA + NADP+ | endoplasmic reticulum | 3.3.2.9 | ELOVL1 | 10970790
9-heptadecenoyl-CoA oxidation | 9-heptadecenoyl-CoA + 7 CoA + 6 FAD + 7 H2O + 7 NAD+ -> 7 acetyl-CoA + 6 FADH2 + 7 H+ + 7 NADH + propanoyl-CoA | mitochondria | - | - | -
enoyl-CoA hydratase ((9E)-tetradecenoyl-CoA) | (9E)-tetradecenoyl-CoA + 6 CoA + 5 FAD + 6 H2O + 6 NAD+ -> 7 acetyl-CoA + 5 FADH2 + 6 H+ + 6 NADH | mitochondria | 4.2.1.17, 1.1.1.35, 1.1.1.211, 1.3.8.7, 1.3.8.8, 1.3.8.9, 2.3.1.16 | ACAA1 or HSD17B10 or ACADVL or HADHA or ACADL or ACADM or ECHS1 or HADHB or HADH or ACAA2 or ACAD9 | -
ELOVL fatty acid elongase (3(S)-hydroxy-all-cis-8,11,14,17-eicosatetraenoyl-CoA) | 3(S)-hydroxy-all-cis-8,11,14,17-eicosatetraenoyl-CoA <-> eicosa-(2E,8Z,11Z,14Z,17Z)-pentaenoyl-CoA + H2O | endoplasmic reticulum | 2.3.1.199 | ELOVL1 | 10970790
ELOVL fatty acid elongase (eicosa-(2E,8Z,11Z,14Z,17Z)-pentaenoyl-CoA) | eicosa-(2E,8Z,11Z,14Z,17Z)-pentaenoyl-CoA + H+ + NADPH <-> (8Z,11Z,14Z,17Z)-eicosatetraenoyl-CoA + NADP+ | endoplasmic reticulum | 2.3.1.199 | ELOVL1 | 10970790
enoyl-CoA hydratase ((13Z)-octadecenoyl-CoA) | (13Z)-octadecenoyl-CoA + 8 CoA + 7 FAD + 8 H2O + 8 NAD+ -> 9 acetyl-CoA + 7 FADH2 + 8 H+ + 8 NADH | mitochondria | 4.2.1.17, 1.1.1.35, 1.1.1.211, 1.3.8.7, 1.3.8.8, 1.3.8.9, 2.3.1.16 | ACAA1 or HSD17B10 or ACADVL or HADHA or ACADL or ACADM or ECHS1 or HADHB or HADH or ACAA2 or ACAD9 | -
enoyl-CoA hydratase ((7Z)-octadecenoyl-CoA) | (7Z)-octadecenoyl-CoA + 8 CoA + 7 FAD + 8 H2O + 8 NAD+ -> 9 acetyl-CoA + 7 FADH2 + 8 H+ + 8 NADH | mitochondria | 4.2.1.17, 1.1.1.35, 1.1.1.211, 1.3.8.7, 1.3.8.8, 1.3.8.9, 2.3.1.16 | ACAA1 or HSD17B10 or ACADVL or HADHA or ACADL or ACADM or ECHS1 or HADHB or HADH or ACAA2 or ACAD9 | -
enoyl-CoA hydratase ((6Z,9Z)-octadecadienoyl-CoA) | (6Z,9Z)-octadecadienoyl-CoA + 8 CoA + 6 FAD + 8 H2O + 8 NAD+ -> 9 acetyl-CoA + 6 FADH2 + 8 H+ + 8 NADH | mitochondria | 4.2.1.17, 1.1.1.35, 1.1.1.211, 1.3.8.7, 1.3.8.8, 1.3.8.9, 2.3.1.16 | ACAA1 or HSD17B10 or ACADVL or HADHA or ACADL or ACADM or ECHS1 or HADHB or HADH or ACAA2 or ACAD9 | -
enoyl-CoA hydratase (9-eicosenoyl-CoA) | 9-eicosenoyl-CoA + 9 CoA + 8 FAD + 9 H2O + 9 NAD+ -> 10 acetyl-CoA + 8 FADH2 + 9 H+ + 9 NADH | mitochondria | 4.2.1.17, 1.1.1.35, 1.1.1.211, 1.3.8.7, 1.3.8.8, 1.3.8.9, 2.3.1.16 | ACAA1 or HSD17B10 or ACADVL or HADHA or ACADL or ACADM or ECHS1 or HADHB or HADH or ACAA2 or ACAD9 | -
enoyl-CoA hydratase ((5Z,8Z,11Z)-eicosatrienoyl-CoA) | (5Z,8Z,11Z)-eicosatrienoyl-CoA + 9 CoA + 6 FAD + 9 H2O + 9 NAD+ -> 10 acetyl-CoA + 6 FADH2 + 9 H+ + 9 NADH | mitochondria | 4.2.1.17, 1.1.1.35, 1.1.1.211, 1.3.8.7, 1.3.8.8, 1.3.8.9, 2.3.1.16 | ACAA1 or HSD17B10 or ACADVL or HADHA or ACADL or ACADM or ECHS1 or HADHB or HADH or ACAA2 or ACAD9 | -
3-hydroxyacyl-CoA dehydrogenase ((7Z,10Z,13Z,16Z,19Z)-docosapentaenoyl-CoA) | (7Z,10Z,13Z,16Z,19Z)-docosapentaenoyl-CoA + H+ + malonyl-CoA -> 3-oxo-all-cis-6,9,12,15,18-tetracosapentaenoyl-CoA + CO2 + CoA | endoplasmic reticulum | 1.1.1.35 | ELOVL5 or ELOVL1 or ELOVL6 or ELOVL2 | 10970790
ELOVL fatty acid elongase (3-oxo-all-cis-6,9,12,15,18-tetracosapentaenoyl-CoA) | 3-oxo-all-cis-6,9,12,15,18-tetracosapentaenoyl-CoA + H+ + NADPH <-> 3(S)-hydroxy-tetracosa-9,12,15,18,21-all-cis-pentaenoyl-CoA + NADP+ | endoplasmic reticulum | 1.3.3.6 | ELOVL1 | 10970790
enoyl-CoA hydratase ((11Z)-docosenoyl-CoA) | (11Z)-docosenoyl-CoA + 10 CoA + 9 FAD + 10 H2O + 10 NAD+ -> 11 acetyl-CoA + 9 FADH2 + 10 H+ + 10 NADH | mitochondria | 4.2.1.17, 1.1.1.35, 1.1.1.211, 1.3.8.7, 1.3.8.8, 1.3.8.9, 2.3.1.16 | ACAA1 or HSD17B10 or ACADVL or HADHA or ACADL or ACADM or ECHS1 or HADHB or HADH or ACAA2 or ACAD9 | -
enoyl-CoA hydratase ((7Z,10Z,13Z,16Z)-docosatetraenoyl-CoA) | (7Z,10Z,13Z,16Z)-docosatetraenoyl-CoA + 10 CoA + 6 FAD + 10 H2O + 10 NAD+ -> 11 acetyl-CoA + 6 FADH2 + 10 H+ + 10 NADH | mitochondria | 4.2.1.17, 1.1.1.35, 1.1.1.211, 1.3.8.7, 1.3.8.8, 1.3.8.9, 2.3.1.16 | ACAA1 or HSD17B10 or ACADVL or HADHA or ACADL or ACADM or ECHS1 or HADHB or HADH or ACAA2 or ACAD9 | -
enoyl-CoA hydratase ((11Z,14Z)-eicosadienoyl-CoA) | (11Z,14Z)-eicosadienoyl-CoA + 9 CoA + 7 FAD + 9 H2O + 9 NAD+ -> 10 acetyl-CoA + 7 FADH2 + 9 H+ + 9 NADH | mitochondria | 4.2.1.17, 1.1.1.35, 1.1.1.211, 1.3.8.7, 1.3.8.8, 1.3.8.9, 2.3.1.16 | ACAA1 or HSD17B10 or ACADVL or HADHA or ACADL or ACADM or ECHS1 or HADHB or HADH or ACAA2 or ACAD9 | -
enoyl-CoA hydratase ((13Z,16Z)-docosadienoyl-CoA) | (13Z,16Z)-docosadienoyl-CoA + 10 CoA + 8 FAD + 10 H2O + 10 NAD+ -> 11 acetyl-CoA + 8 FADH2 + 10 H+ + 10 NADH | mitochondria | 4.2.1.17, 1.1.1.35, 1.1.1.211, 1.3.8.7, 1.3.8.8, 1.3.8.9, 2.3.1.16 | ACAA1 or HSD17B10 or ACADVL or HADHA or ACADL or ACADM or ECHS1 or HADHB or HADH or ACAA2 or ACAD9 | -
enoyl-CoA hydratase (10,13,16-docosatrienoyl-CoA) | 10,13,16-docosatrienoyl-CoA + 10 CoA + 7 FAD + 10 H2O + 10 NAD+ -> 11 acetyl-CoA + 7 FADH2 + 10 H+ + 10 NADH | mitochondria | 4.2.1.17, 1.1.1.35, 1.1.1.211, 1.3.8.7, 1.3.8.8, 1.3.8.9, 2.3.1.16 | ACAA1 or HSD17B10 or ACADVL or HADHA or ACADL or ACADM or ECHS1 or HADHB or HADH or ACAA2 or ACAD9 | -
enoyl-CoA hydratase ((8Z,11Z,14Z,17Z)-eicosatetraenoyl-CoA) | (8Z,11Z,14Z,17Z)-eicosatetraenoyl-CoA + 9 CoA + 5 FAD + 9 H2O + 9 NAD+ -> 10 acetyl-CoA + 5 FADH2 + 9 H+ + 9 NADH | mitochondria | 4.2.1.17, 1.1.1.35, 1.1.1.211, 1.3.8.7, 1.3.8.8, 1.3.8.9, 2.3.1.16 | ACAA1 or HSD17B10 or ACADVL or HADHA or ACADL or ACADM or ECHS1 or HADHB or HADH or ACAA2 or ACAD9 | -
enoyl-CoA hydratase ((7Z,10Z,13Z,16Z,19Z)-docosapentaenoyl-CoA) | (7Z,10Z,13Z,16Z,19Z)-docosapentaenoyl-CoA + 10 CoA + 5 FAD + 10 H2O + 10 NAD+ -> 11 acetyl-CoA + 5 FADH2 + 10 H+ + 10 NADH | mitochondria | 4.2.1.17, 1.1.1.35, 1.1.1.211, 1.3.8.7, 1.3.8.8, 1.3.8.9, 2.3.1.16 | ACAA1 or HSD17B10 or ACADVL or HADHA or ACADL or ACADM or ECHS1 or HADHB or HADH or ACAA2 or ACAD9 | -
enoyl-CoA hydratase ((4Z,7Z,10Z,13Z,16Z,19Z)-docosahexaenoyl-CoA) | (4Z,7Z,10Z,13Z,16Z,19Z)-docosahexaenoyl-CoA + 10 CoA + 4 FAD + 10 H2O + 10 NAD+ -> 11 acetyl-CoA + 4 FADH2 + 10 H+ + 10 NADH | mitochondria | 4.2.1.17, 1.1.1.35, 1.1.1.211, 1.3.8.7, 1.3.8.8, 1.3.8.9, 2.3.1.16 | ACAA1 or HSD17B10 or ACADVL or HADHA or ACADL or ACADM or ECHS1 or HADHB or HADH or ACAA2 or ACAD9 | -
enoyl-CoA hydratase ((11Z,14Z,17Z)-eicosatrienoyl-CoA) | (11Z,14Z,17Z)-eicosatrienoyl-CoA + 9 CoA + 6 FAD + 9 H2O + 9 NAD+ -> 10 acetyl-CoA + 6 FADH2 + 9 H+ + 9 NADH | mitochondria | 4.2.1.17, 1.1.1.35, 1.1.1.211, 1.3.8.7, 1.3.8.8, 1.3.8.9, 2.3.1.16 | ACAA1 or HSD17B10 or ACADVL or HADHA or ACADL or ACADM or ECHS1 or HADHB or HADH or ACAA2 or ACAD9 | -
enoyl-CoA hydratase (13,16,19-docosatrienoyl-CoA) | 13,16,19-docosatrienoyl-CoA + 10 CoA + 7 FAD + 10 H2O + 10 NAD+ -> 11 acetyl-CoA + 7 FADH2 + 10 H+ + 10 NADH | mitochondria | 4.2.1.17, 1.1.1.35, 1.1.1.211, 1.3.8.7, 1.3.8.8, 1.3.8.9, 2.3.1.16 | ACAA1 or HSD17B10 or ACADVL or HADHA or ACADL or ACADM or ECHS1 or HADHB or HADH or ACAA2 or ACAD9 | -
enoyl-CoA hydratase (10,13,16,19-docosatetraenoyl-CoA) | 10,13,16,19-docosatetraenoyl-CoA + 10 CoA + 6 FAD + 10 H2O + 10 NAD+ -> 11 acetyl-CoA + 6 FADH2 + 10 H+ + 10 NADH | mitochondria | 4.2.1.17, 1.1.1.35, 1.1.1.211, 1.3.8.7, 1.3.8.8, 1.3.8.9, 2.3.1.16 | ACAA1 or HSD17B10 or ACADVL or HADHA or ACADL or ACADM or ECHS1 or HADHB or HADH or ACAA2 or ACAD9 | -
2,4-dienoyl-CoA reductase | 2-trans-cis,cis,cis,cis-4,8,11,14-eicosapentaenoyl-CoA + H+ + NADPH -> NADP+ + trans-3-cis-8,11,14-eicosatetraenoyl-CoA | peroxisome | 1.3.1.34 | DECR2 | 10407780, 7775433
Delta(3)-Delta(2)-enoyl-CoA isomerase (trans-3-cis-8,11,14-eicosatetraenoyl-CoA) | trans-3-cis-8,11,14-eicosatetraenoyl-CoA -> trans-2-cis,cis,cis-8,11,14-eicosatetraenoyl-CoA | peroxisome | 5.3.3.8 | HADHA and EHHADH and ECI1 and ECI2 | 10407780, 7775433
enoyl-CoA hydratase (trans-2-cis,cis,cis-8,11,14-eicosatetraenoyl-CoA) | H2O + trans-2-cis,cis,cis-8,11,14-eicosatetraenoyl-CoA -> 3(S)-hydroxy-dihomo-gamma-linolenoyl-CoA | peroxisome | 4.2.1.17 | HADHA and EHHADH and ECI1 and ECI2 | 7775433, 10407780, 10970790, 10970790
2,4-dienoyl-CoA reductase ((2E,4Z,7Z,10Z)-hexadecatetraenoyl-CoA) | (2E,4Z,7Z,10Z)-hexadecatetraenoyl-CoA + H+ + NADPH <-> (3Z,7Z,10Z)-hexadecatrienoyl-CoA + NADP+ | peroxisome | 1.3.1.34 | DECR2 | 10407780, 7775433
Delta(3)-Delta(2)-enoyl-CoA isomerase ((3Z,7Z,10Z)-hexadecatrienoyl-CoA) | (3Z,7Z,10Z)-hexadecatrienoyl-CoA -> trans,cis,cis-2,7,10-hexadecatrienoyl-CoA | peroxisome | 5.3.3.8 | HADHA and EHHADH and ECI1 and ECI2 | 10407780, 7775433
ELOVL fatty acid elongase (3-oxo-tetracosa-9,12,15,18-all-cis-tetraenoyl-CoA) | 3-oxo-tetracosa-9,12,15,18-all-cis-tetraenoyl-CoA + H+ + NADPH <-> 3(S)-hydroxy-tetracosa-12,15,18,21-all-cis-tetraenoyl-CoA + NADP+ | endoplasmic reticulum | 6.2.1.3 | ELOVL1 | 10970790
ELOVL fatty acid elongase | 3(S)-hydroxy-tetracosa-12,15,18,21-all-cis-tetraenoyl-CoA <-> 2-trans-9,12,15,18-all-cis-tetracosapentaenoyl-CoA + H2O | endoplasmic reticulum | 2.3.1.199 | ELOVL1 | 10970790
ELOVL fatty acid elongase (2-trans-9,12,15,18-all-cis-tetracosapentaenoyl-CoA) | 2-trans-9,12,15,18-all-cis-tetracosapentaenoyl-CoA + H+ + NADPH <-> (9Z,12Z,15Z,18Z)-tetracosatetraenoyl-CoA + NADP+ | endoplasmic reticulum | 2.3.1.199 | ELOVL1 | 10970790
ELOVL fatty acid elongase | 3(S)-hydroxy-tetracosa-12,15,18,21-all-cis-tetraenoyl-CoA <-> H2O + trans,cis,cis,cis,cis-2,12,15,18,21-tetracosapentaenoyl-CoA | endoplasmic reticulum | 2.3.1.199 | ELOVL1 | 10970790
ELOVL fatty acid elongase | H+ + NADPH + trans,cis,cis,cis,cis-2,12,15,18,21-tetracosapentaenoyl-CoA <-> 12,15,18,21-tetracosatetraenoyl-CoA + NADP+ | endoplasmic reticulum | 2.3.1.199 | ELOVL1 | 10970790
Phytanate:CoA ligase (AMP-forming) | ATP + CoA + (3R)-phytanic acid -> AMP + (3R)-phytanoyl-CoA + PPi | peroxisome | 6.2.1.24 | SLC27A2 | 11356164, 11356164, 10198260, 11591435
2-hydroxyacyl-CoA lyase ((3R)-2-hydroxyphytanoyl-CoA) | (3R)-2-hydroxyphytanoyl-CoA -> formyl-CoA + (2R)-pristanal | peroxisome | 4.1.-.- | HACL1 | 10468558, 10468558, 9166898
ELOVL fatty acid elongase (3(S)-hydroxy-10,13,16-all-cis-docosatrienoyl-CoA) | 3(S)-hydroxy-10,13,16-all-cis-docosatrienoyl-CoA <-> H2O + trans,cis,cis,cis-2,10,13,16-docosatetraenoyl-CoA | endoplasmic reticulum | 1.3.1.70 | ELOVL1 | 10970790
ELOVL fatty acid elongase (trans,cis,cis,cis-2,10,13,16-docosatetraenoyl-CoA) | H+ + NADPH + trans,cis,cis,cis-2,10,13,16-docosatetraenoyl-CoA <-> 10,13,16-docosatrienoyl-CoA + NADP+ | endoplasmic reticulum | 2.3.1.16 | ELOVL1 | 10970790
ELOVL fatty acid elongase | 3(S)-hydroxy-docosa-10,13,16,19-all-cis-tetraenoyl-CoA <-> H2O + trans,cis,cis,cis,cis-2,10,13,16,19-docosapentaenoyl-CoA | endoplasmic reticulum | 2.3.1.199 | ELOVL1 | 10970790
ELOVL fatty acid elongase | H+ + NADPH + trans,cis,cis,cis,cis-2,10,13,16,19-docosapentaenoyl-CoA <-> 10,13,16,19-docosatetraenoyl-CoA + NADP+ | endoplasmic reticulum | 1.1.1.35 | ELOVL1 | 10970790
propanoyl-CoA C-acyltransferase (3-ketopristanoyl-CoA) | 3-ketopristanoyl-CoA + CoA -> 4,8,12-trimethyltridecanoyl-CoA + propanoyl-CoA | peroxisome | 2.3.1.176 | ACAA1 and MYO5B | 10706581, 16685654
acetyl-CoA C-acyltransferase (3-oxo-4(R),8-dimethyl-nonanoyl-CoA) | 3-oxo-4(R),8-dimethyl-nonanoyl-CoA + CoA -> 2(R),6-dimethyl-heptanoyl-CoA + acetyl-CoA | mitochondria | 2.3.1.16, 1.1.1.211 | HADHA and HADHB and ACAA2 | 10407780, 9819701, 9469587, 10407780, 9819701, 9469587
3-hydroxyacyl-CoA dehydrogenase | NAD+ + 24(R),25(R)-varanoyl-CoA <-> H+ + NADH + 24-oxo-25(R)-trihydroxycoprostanoyl-CoA | cytosol | 1.1.1.35 | - | 10709654
3-hydroxyacyl-CoA dehydrogenase | NAD+ + 24(R),25(R)-varanoyl-CoA <-> 3alpha,7alpha,12alpha-trihydroxy-5beta-24-oxocholestanoyl-CoA + H+ + NADH | peroxisome | 1.1.1.35 | EHHADH or HSD17B4 | 10709654
transport of 2-methylcrotonoyl-CoA into cytosol | tiglyl-CoA [mitochondria] <-> tiglyl-CoA [cytosol] | several | - | DBI | 20511713, 11859412, 16908521, 8001684
transport of (R)-3-hydroxybutanoyl-CoA into cytosol | (R)-3-hydroxybutanoyl-CoA [mitochondria] <-> (R)-3-hydroxybutanoyl-CoA [cytosol] | several | - | DBI | 20511713, 11859412, 16908521, 8001684
Transport of Decanoate (N-C10:0) into the E.R. by Diffusion | decanoic acid [cytosol] <-> decanoic acid [endoplasmic reticulum] | several | - | - | 20086080, 16829065, 19801636, 10446294
Fatty Acid Omega Oxidation (Mc10->W-Ohmc10), Endoplasmatic Reticulum | decanoic acid + H+ + NADPH + O2 -> H2O + NADP+ + 10-hydroxydecanoic acid | endoplasmic reticulum | 1.14.14.- | CYP4F2 and CYP4F3 | 8596483

Subsystem: Fatty acid oxidation